One subsystem of 2025-01-21-gap-filled-all-independent (C-CoMP-STC/GEM-mit1002), a genome-scale metabolic model of an organism or community that the file does not name: 6 reactions and 3 genes.
The model file names no subsystems; reactions are grouped by the subsystem or pathway that their identifiers have in BiGG, VMH, KEGG or MetaCyc, so a group may be only a fragment of its pathway.

reaction | equation | compartment | EC | gene rule | PMID
Potassium uptake | K+ [extracellular space] <-> K+ [cytosol] | several | 1.A.1.-.- | 3234_gene and 2407_gene and 1534_gene | -
H2Ot5 | H2O [extracellular space] <-> H2O [cytosol] | several | - | - | -
ethanol transport via diffusion (extracellular to periplasm) | Ethanol [cytosol] <-> Ethanol [extracellular space] | several | - | - | -
acetaldehyde transport via diffusion (extracellular to periplasm) | Acetaldehyde [cytosol] <-> Acetaldehyde [extracellular space] | several | - | - | -
hydrogen transport via diffusion (extracellular to periplasm) | H2 [cytosol] <-> H2 [extracellular space] | several | - | - | -
thiosulfate transport via diffusion (extracellular to periplasm) | H2S2O3 [cytosol] <-> H2S2O3 [extracellular space] | several | - | - | -

Subsystem: Transport, Outer Membrane Porin